Pyruvate metabolism in Acetohalobium arabaticum (strain ATCC 49924 / DSM 5501 / Z-7288)
Subsystem of Path2Models BMID000000140418, a genome-scale metabolic model of Acetohalobium arabaticum (strain ATCC 49924 / DSM 5501 / Z-7288). It holds 32 reactions and 60 genes.
The model assigns no subsystems; reactions are grouped by the KEGG pathway of their KEGG reaction, so a group may be only a fragment of its pathway. Arrows are two-way because the pipeline did not curate directions.

1. (S)-malate hydro-lyase (fumarate-forming) (MNXR2338_i), EC 4.2.1.2
   H2O + fumarate(2-) ⇌ (S)-malate  (intracellular)
   Genes: Acear_0484 or Acear_0485 or Acear_0520 or Acear_0521 or MetaCyc_GHPK_524_MONOMER or MetaCyc_GHPK_564_MONOMER or MetaCyc_GHPK_566_MONOMER

2. (S)-malate:NAD+ oxidoreductase (decarboxylating) (MNXR3470_i), EC 1.1.1.38, 1.1.1.39, 1.1.1.40, 4.1.1.3
   NAD(+) + (S)-malate ⇌ NADH(2-) + CO(2) + pyruvate  (intracellular)
   Genes: Acear_0517 or Acear_0955 or Acear_1425 or MetaCyc_GHPK_563_MONOMER or MetaCyc_GHPK_1022_MONOMER or MetaCyc_GHPK_1505_MONOMER

3. pyruvate:ferredoxin 2-oxidoreductase (CoA-acetylating) (MNXR56605_i), EC 1.2.7.-, 1.2.7.1
   H(+) + CO(2) + reduced ferredoxin + acetyl-CoA(4-) ⇌ CoA + oxidized ferredoxin + pyruvate  (intracellular)
   Genes: Acear_0034 or Acear_0035 or Acear_0036 or Acear_0037 or Acear_0640 or MetaCyc_GHPK_46_MONOMER or MetaCyc_GHPK_496_MONOMER or MetaCyc_GHPK_45_MONOMER or MetaCyc_GHPK_47_MONOMER

4. (S)-Lactate:NAD+ oxidoreductase (MNXR3215_i), EC 1.1.1.27
   H(+) + NADH(2-) + pyruvate ⇌ (S)-lactate + NAD(+)  (intracellular)
   Genes: Acear_0295 or MetaCyc_GHPK_322_MONOMER

5. (S)-Lactate:ferricytochrome-c 2-oxidoreductase (MNXR3190_i), EC 1.1.2.3
   2 H(+) + pyruvate + 2 ferrocytochrome c ⇌ (S)-lactate + 2 ferricytochrome c  (intracellular)
   Genes: Acear_0295

6. (S)-Lactate:oxaloacetate oxidoreductase (MNXR6946_i), EC 1.1.99.7
   pyruvate + (S)-malate ⇌ (S)-lactate + oxaloacetate  (intracellular)
   Genes: Acear_0295

7. oxaloacetate carboxy-lyase (pyruvate-forming) (MNXR3932_i), EC 1.1.1.38, 1.1.1.40, 4.1.1.-, 4.1.1.3
   H(+) + oxaloacetate ⇌ CO(2) + pyruvate  (intracellular)
   Genes: Acear_1744

8. Pyruvate:oxygen 2-oxidoreductase (phosphorylating) (MNXR4372_i), EC 1.2.3.3
   H(+) + pyruvate + dioxygen + phosphate ⇌ CO(2) + hydrogen peroxide + acetyl phosphate(2-)  (intracellular)
   Genes: Acear_1316

9. acetyl-CoA:phosphate acetyltransferase (MNXR4502_i), EC 2.3.1.8
   CoA + acetyl phosphate(2-) ⇌ acetyl-CoA(4-) + phosphate  (intracellular)
   Genes: Acear_1007 or MetaCyc_GHPK_1069_MONOMER or MetaCyc_GHPK_1074_MONOMER

10. Acetyl-CoA:acetyl-CoA C-acetyltransferase (MNXR341_i), EC 2.3.1.16, 2.3.1.9
   CoA + acetoacetyl-CoA(4-) ⇌ 2 acetyl-CoA(4-)  (intracellular)
   Genes: Acear_1839

11. acetyl-CoA:3-methyl-2-oxobutanoate C-acetyltransferase (thioester-hydrolysing, carboxymethyl-forming) (MNXR3135_i), EC 2.3.3.13, 4.1.3.12
   H2O + acetyl-CoA(4-) + 3-methyl-2-oxobutanoate ⇌ H(+) + CoA + (2S)-2-isopropylmalate(2-)  (intracellular)
   Genes: Acear_0208 or Acear_0212 or MetaCyc_GHPK_234_MONOMER

12. acetaldehyde:NAD+ oxidoreductase (CoA-acetylating) (MNXR353_i), EC 1.2.1.10
   H(+) + NADH(2-) + acetyl-CoA(4-) ⇌ CoA + acetaldehyde + NAD(+)  (intracellular)
   Genes: Acear_1963 or MetaCyc_GHPK_2047_MONOMER

13. enzyme N6-(dihydrolipoyl)lysine:NAD+ oxidoreductase (MNXR60456_i), EC 1.8.1.4
   H(+) + NADH(2-) + Enzyme N6-(lipoyl)lysine ⇌ dihydrolipoylprotein + NAD(+)  (intracellular)
   Genes: Acear_0640 or Acear_0453 or Acear_0454 or Acear_0455 or Acear_0456 or Acear_0034 or Acear_0035 or Acear_0036 or Acear_0037

14. acetyl-CoA:enzyme N6-(dihydrolipoyl)lysine S-acetyltransferase (MNXR15075_i), EC 2.3.1.12
   dihydrolipoylprotein + acetyl-CoA(4-) ⇌ CoA + [Dihydrolipoyllysine-residue acetyltransferase] S-acetyldihydrolipoyllysine  (intracellular)
   Genes: Acear_0640 or Acear_0034 or Acear_0035 or Acear_0036 or Acear_0037

15. R03270 (MNXR59470_i), EC 1.2.4.1
   H(+) + [Dihydrolipoyllysine-residue acetyltransferase] S-acetyldihydrolipoyllysine + Thiamine diphosphate ⇌ 2-Hydroxyethyl-ThPP + Enzyme N6-(lipoyl)lysine  (intracellular)
   Genes: Acear_0640 or Acear_0034 or Acear_0035 or Acear_0036 or Acear_0037

16. pyruvate:thiamin diphosphate acetaldehydetransferase (decarboxylating) (MNXR59103_i), EC 1.2.4.1, 2.2.1.6, 4.1.1.1
   H(+) + H(+) + pyruvate + Thiamine diphosphate ⇌ CO(2) + 2-Hydroxyethyl-ThPP  (intracellular)
   Genes: Acear_0205 or Acear_0206 or Acear_0636 or Acear_1212 or Acear_0640 or Acear_0034 or Acear_0035 or Acear_0036 or Acear_0037

17. ATP:oxaloacetate carboxy-lyase (transphosphorylating;phosphoenolpyruvate-forming) (MNXR4383_i), EC 4.1.1.49
   CO(2) + ADP + phosphoenolpyruvate ⇌ ATP + oxaloacetate  (intracellular)

18. Pyruvate:carbon-dioxide ligase (ADP-forming) (MNXR4112_i), EC 6.4.1.1
   pyruvate + ATP + bicarbonate ⇌ H(+) + oxaloacetate + ADP + phosphate  (intracellular)
   Genes: Acear_1744 or MetaCyc_GHPK_1826_MONOMER

19. (S)-malate:NAD+ oxidoreductase (MNXR3464_i), EC 1.1.1.299, 1.1.1.37, 1.1.1.38
   H(+) + NADH(2-) + oxaloacetate ⇌ NAD(+) + (S)-malate  (intracellular)
   Genes: MetaCyc_GHPK_322_MONOMER

20. (S)-Malate:NADP+ oxidoreductase(oxaloacetate-decarboxylating) (MNXR3471_i), EC 1.1.1.38, 1.1.1.39, 1.1.1.40, 4.1.1.3
   CO(2) + pyruvate + NADPH ⇌ NADP(+) + (S)-malate  (intracellular)
   Genes: MetaCyc_GHPK_563_MONOMER

21. (R)-Lactate:NAD+ oxidoreductase (MNXR3212_i), EC 1.1.1.28
   H(+) + NADH(2-) + pyruvate ⇌ (R)-lactate + NAD(+)  (intracellular)
   Genes: MetaCyc_GHPK_1917_MONOMER

22. Acetyl-CoA:carbon-dioxide ligase (ADP-forming) (MNXR358_i), EC 6.4.1.2
   H(+) + malonyl-CoA(5-) + ADP + phosphate ⇌ acetyl-CoA(4-) + ATP + bicarbonate  (intracellular)
   Genes: Acear_1743 or Acear_1862 or Acear_1863

23. Acetyl-CoA:formate C-acetyltransferase (MNXR4175_i), EC 1.97.1.4, 2.3.1.54
   CoA + pyruvate ⇌ acetyl-CoA(4-) + formate  (intracellular)
   Genes: Acear_0034 or Acear_0035 or Acear_0036 or Acear_0037 or Acear_0640

24. Acetate:CoA ligase (ADP-forming) (MNXR9724_i), EC 6.2.1.13
   CoA + acetate + ATP ⇌ acetyl-CoA(4-) + ADP + phosphate  (intracellular)

25. ATP:acetate phosphotransferase (MNXR390_i), EC 2.7.2.1, 2.7.2.15
   acetyl phosphate(2-) + ADP ⇌ acetate + ATP  (intracellular)
   Genes: Acear_1003 or Acear_1008 or MetaCyc_GHPK_1070_MONOMER or MetaCyc_GHPK_1075_MONOMER

26. Acetyl phosphate phosphohydrolase (MNXR461_i), EC 3.6.1.7
   H2O + acetyl phosphate(2-) ⇌ H(+) + acetate + phosphate  (intracellular)
   Genes: Acear_1354 or Acear_1689

27. diphosphate:acetate phosphotransferase (MNXR8294_i), EC 2.7.2.12
   acetyl phosphate(2-) + phosphate ⇌ diphosphate(3-) + acetate  (intracellular)
   Genes: Acear_1003 or Acear_1008

28. ATP:pyruvate,phosphate phosphotransferase (MNXR4389_i), EC 2.7.9.1
   pyruvate + ATP + phosphate ⇌ H(+) + diphosphate(3-) + AMP + phosphoenolpyruvate  (intracellular)
   Genes: Acear_0688 or MetaCyc_GHPK_735_MONOMER

29. ATP:pyruvate 2-O-phosphotransferase (MNXR4545_i), EC 2.7.1.40
   pyruvate + ATP ⇌ H(+) + ADP + phosphoenolpyruvate  (intracellular)
   Genes: Acear_1860 or Acear_1463 or MetaCyc_GHPK_1942_MONOMER

30. NTP:pyruvate O2-phosphotransferase (MNXR15015_i), EC 2.7.1.40
   pyruvate + ribonucleoside triphosphate ⇌ ribonucleoside diphosphate + phosphoenolpyruvate  (intracellular)
   Genes: Acear_1860

31. ATP:pyruvate,water phosphotransferase (MNXR4414_i), EC 2.7.9.2
   H2O + pyruvate + ATP ⇌ 2 H(+) + AMP + phosphoenolpyruvate + phosphate  (intracellular)
   Genes: Acear_1860 or MetaCyc_GHPK_735_MONOMER

32. (R)-S-Lactoylglutathione methylglyoxal-lyase (isomerizing) (MNXR3231_i), EC 4.4.1.5
   methylglyoxal + glutathione ⇌ (R)-S-lactoylglutathionate(1-)  (intracellular)
   Genes: Acear_1314

Genes: Acear_0295, MetaCyc_GHPK_322_MONOMER, Acear_1860, Acear_1463, MetaCyc_GHPK_1942_MONOMER, Acear_0640, Acear_0453, Acear_0454, Acear_0455, Acear_0456, Acear_0034, Acear_0035, Acear_0036, Acear_0037, MetaCyc_GHPK_46_MONOMER, MetaCyc_GHPK_496_MONOMER, MetaCyc_GHPK_45_MONOMER, MetaCyc_GHPK_47_MONOMER, Acear_0484, Acear_0485, Acear_0520, Acear_0521, MetaCyc_GHPK_524_MONOMER, MetaCyc_GHPK_564_MONOMER, MetaCyc_GHPK_566_MONOMER, Acear_1839, Acear_0208, Acear_0212, MetaCyc_GHPK_234_MONOMER, Acear_1963, MetaCyc_GHPK_2047_MONOMER, Acear_1007, MetaCyc_GHPK_1069_MONOMER, MetaCyc_GHPK_1074_MONOMER, Acear_1003, Acear_1008, MetaCyc_GHPK_1070_MONOMER, MetaCyc_GHPK_1075_MONOMER, Acear_0688, MetaCyc_GHPK_735_MONOMER, Acear_1314, Acear_1744, Acear_0517, Acear_0955, Acear_1425, MetaCyc_GHPK_563_MONOMER, MetaCyc_GHPK_1022_MONOMER, MetaCyc_GHPK_1505_MONOMER, Acear_1316, Acear_1743, Acear_1862, Acear_1863, Acear_1354, Acear_1689, Acear_0205, Acear_0206, Acear_0636, Acear_1212, MetaCyc_GHPK_1826_MONOMER, MetaCyc_GHPK_1917_MONOMER